One subsystem of SRR22360836_bin.7 (ParkinsonLab/Chicken_microbiome), a genome-scale metabolic model of an organism or community that the file does not name: 4 reactions and 1 gene.

1. Anaerobic Adenosine desoxribonucleotide-triphosphate reductase, EC 1.1.98.6
   ATP + H+ + Formate => H2O + CO2 + dATP  (cytosol)
   Genes: k141_62481_7896_5482

2. Anaerobic Cytosine desoxribonucleotide-triphosphate reductase, EC 1.1.98.6
   H+ + CTP + Formate => H2O + CO2 + dCTP  (cytosol)
   Genes: k141_62481_7896_5482

3. Anaerobic Guanine desoxribonucleotide-triphosphate reductase, EC 1.1.98.6
   H+ + GTP + Formate => H2O + CO2 + dGTP  (cytosol)
   Genes: k141_62481_7896_5482

4. Anaerobic Uridine desoxribonucleotide-triphosphate reductase, EC 1.1.98.6
   H+ + Formate + UTP => H2O + CO2 + dUTP  (cytosol)
   Genes: k141_62481_7896_5482

Subsystem: guanosine deoxyribonucleotides de novo biosynthesis II